Cardiolipin Biosynthesis CL(18:2(9Z,12Z)/22:6(4Z,7Z,10Z,13Z,16Z,19Z)/16:0/16:1(9Z)) (SMP0342690)

Organism: Mus musculus
Category: Metabolite Pathway / Metabolic

Description:
Cardiolipin (CL) is an important component of the inner mitochondrial membrane where it constitutes about 20% of the total lipid composition. It is essential for the optimal function of numerous enzymes that are involved in mitochondrial energy metabolism (Wikipedia). Cardiolipin biosynthesis occurs mainly in the mitochondria, but there also exists an alternative synthesis route for CDP-diacylglycerol that takes place in the endoplasmic reticulum. This second route may supplement this pathway. All membrane-localized enzymes are coloured dark green in the image. First, dihydroxyacetone phosphate (or glycerone phosphate) from glycolysis is used by the cytosolic enzyme glycerol-3-phosphate dehydrogenase [NAD(+)] to synthesize sn-glycerol 3-phosphate. Second, the mitochondrial outer membrane enzyme glycerol-3-phosphate acyltransferase esterifies an acyl-group to the sn-1 position of sn-glycerol 3-phosphate to form 1-acyl-sn-glycerol 3-phosphate (lysophosphatidic acid or LPA). Third, the enzyme 1-acyl-sn-glycerol-3-phosphate acyltransferase converts LPA into phosphatidic acid (PA or 1,2-diacyl-sn-glycerol 3-phosphate) by esterifying an acyl-group to the sn-2 position of the glycerol backbone. PA is then transferred to the inner mitochondrial membrane to continue cardiolipin synthesis. Fourth, magnesium-dependent phosphatidate cytidylyltransferase catalyzes the conversion of PA into CDP-diacylglycerol. Fifth, CDP-diacylglycerol--glycerol-3-phosphate 3-phosphatidyltransferase synthesizes phosphatidylglycerophosphate (PGP). Sixth, phosphatidylglycerophosphatase and protein-tyrosine phosphatase dephosphorylates PGP to form phosphatidylglycerol (PG). Last, cardiolipin synthase catalyzes the synthesis of cardiolipin by transferring a phosphatidyl group from a second CDP-diacylglycerol to PG. It requires a divalent metal cation cofactor.

Reactions among these elements:
1. Dihydroxyacetone phosphate + NADH => Glycerol 3-phosphate + NAD; catalysed by Glycerol-3-phosphate dehydrogenase [NAD(+)], cytoplasmic (Gpd1)
2. Linoleoyl-CoA + Glycerol 3-phosphate => Coenzyme A + LysoPA(18:2(9Z,12Z)/0:0); catalysed by Glycerol-3-phosphate acyltransferase (Gpam), glycerol-3-phosphate acyltransferase
3. LysoPA(18:2(9Z,12Z)/0:0) + Docosahexaenoyl-CoA => PA(18:2(9Z,12Z)/22:6(4Z,7Z,10Z,13Z,16Z,19Z)) + Coenzyme A; catalysed by 1-Acyl-sn-glycerol-3-phosphate acyltransferase epsilon (Agpat5)
4. Cytidine triphosphate + PA(18:2(9Z,12Z)/22:6(4Z,7Z,10Z,13Z,16Z,19Z)) => Pyrophosphate + CDP-DG(18:2(9Z,12Z)/22:6(4Z,7Z,10Z,13Z,16Z,19Z)); catalysed by Phosphatidate cytidylyltransferase 2 (Cds2)
5. CDP-DG(18:2(9Z,12Z)/22:6(4Z,7Z,10Z,13Z,16Z,19Z)) + Glycerol 3-phosphate => PGP(18:2(9Z,12Z)/22:6(4Z,7Z,10Z,13Z,16Z,19Z)) + Cytidine monophosphate; catalysed by CDP-diacylglycerol--glycerol-3-phosphate 3-phosphatidyltransferase, mitochondrial (Pgs1)

Proteins:
Glycerol-3-phosphate dehydrogenase [NAD(+)], cytoplasmic (Gpd1, P13707); Glycerol-3-phosphate dehydrogenase [NAD(+)], cytoplasmic (Gpd1, Q5DTS5); 1-Acyl-sn-glycerol-3-phosphate acyltransferase epsilon (Agpat5, Q9D1E8); 1-acyl-sn-glycerol-3-phosphate acyltransferase epsilon (Agpat5, Q8CGN6); Phosphatidate cytidylyltransferase 2 (Cds2, Q99L43); Phosphatidate cytidylyltransferase 2 (Cds2, Q6NSU1); CDP-diacylglycerol--glycerol-3-phosphate 3-phosphatidyltransferase, mitochondrial (Pgs1, Q8BHF7); CDP-diacylglycerol--glycerol-3-phosphate 3-phosphatidyltransferase, mitochondrial (Pgs1, Q8R4R7); Phosphatidylglycerophosphatase and protein-tyrosine phosphatase 1 (Ptpmt1, Q66GT5); Phosphatidylglycerophosphatase and protein-tyrosine phosphatase 1 (Ptpmt1, Q9D622); Glycerol-3-phosphate acyltransferase; Cardiolipin synthase

Genes in the diagram:
Gpam, Crls1

Metabolites:
CDP-DG(16:0/16:1(9Z)); CDP-DG(18:2(9Z,12Z)/22:6(4Z,7Z,10Z,13Z,16Z,19Z)); Coenzyme A; Cytidine monophosphate; Cytidine triphosphate; Dihydroxyacetone phosphate; Docosahexaenoyl-CoA; Glycerol 3-phosphate; Hydrogen Ion; Linoleoyl-CoA; LysoPA(18:2(9Z,12Z)/0:0); NAD; NADH; PA(18:2(9Z,12Z)/22:6(4Z,7Z,10Z,13Z,16Z,19Z)); PG(16:0/16:0); PGP(18:2(9Z,12Z)/22:6(4Z,7Z,10Z,13Z,16Z,19Z)); Phosphate; Pyrophosphate; Water

References:
PMID 3027100, PMID 3755721, PMID 3015943, PMID 1721057, PMID 16682971, PMID 16141072